gluconeogenesis III in Edwardsiella tarda
Subsystem of Generated by homology with MetaCyc database (JunGeng/Microbiota-D3), a genome-scale metabolic model of Edwardsiella tarda. It holds 10 reactions and 12 genes.

1. 2,3-bisphosphoglycerate-dependent phosphoglycerate mutase (RXN-15513), EC 5.4.2.11
   2-phospho-D-glycerate <=> 3-phospho-D-glycerate  (system)
   Genes: gpmA [WP_005294325.1]

2. phosphoglycerate kinase;3-phosphoglycerate kinase (PHOSGLYPHOS-RXN), EC 2.7.2.3
   ATP + 3-phospho-D-glycerate <=> ADP + 3-phospho-D-glyceroyl-phosphate  (system)
   Genes: pgk [WP_005296329.1]

3. glyceraldehyde-3-phosphate dehydrogenase;NAD-dependent glyceraldehyde-3-phosphate dehydrogenase;NAD+-dependent glyceraldehyde-3-phosphate dehydrogenase;glyceraldehyde 3-phosphate dehydrogenase (GAPOXNPHOSPHN-RXN), EC 1.2.1.12
   D-glyceraldehyde 3-phosphate + NAD+ + phosphate <=> 3-phospho-D-glyceroyl-phosphate + NADH + H+  (system)
   Genes: gapA [WP_005285091.1]

4. fructose-1,6-bisphosphatase;fructose 1,6-bisphosphatase;fructose-1,6-biphosphate phosphatase (F16BDEPHOS-RXN), EC 3.1.3.11
   beta-D-fructose 1,6-bisphosphate + H2O => beta-D-fructofuranose 6-phosphate + phosphate  (system)
   Genes: fbp [WP_005281278.1] or WP_005281979.1 or K8O98_RS14005 [WP_005288832.1] or glpX [WP_005290958.1]

5. phosphohexose isomerase;phosphoglucose isomerase;glucose-6-phosphate isomerase;Glucose-6-phosphate isomerase;glucose 6-phosphate isomerase (PGLUCISOM-RXN), EC 5.3.1.9
   D-glucose-6-phosphate <=> beta-D-fructofuranose 6-phosphate  (system)
   Genes: pgi [WP_005280751.1]

6. fructose-bisphosphate aldolase;fructose-1,6-bisphosphate aldolase;D-fructose-1,6-bisphosphate D-glyceraldehyde-3-phosphate-lyase (glycerone-phosphate-forming);fructose bisphosphate aldolase;D-fructose 1,6-bisphosphate aldolase (F16ALDOLASE-RXN), EC 4.1.2.13
   beta-D-fructose 1,6-bisphosphate <=> glycerone phosphate + D-glyceraldehyde 3-phosphate  (system)
   Genes: fbaA [WP_005296332.1]

7. triose phosphate isomerase;D-glyceraldehyde-3-phosphate aldose-ketose-isomerase;triosephosphate isomerase;triose-phosphate isomerase (TRIOSEPISOMERIZATION-RXN), EC 5.3.1.1
   D-glyceraldehyde 3-phosphate <=> glycerone phosphate  (system)
   Genes: tpiA [WP_005295642.1]

8. enolase;phosphoglycerate enolase;phosphopyruvate hydratase (2PGADEHYDRAT-RXN), EC 4.2.1.11
   2-phospho-D-glycerate <=> phosphoenolpyruvate + H2O  (system)
   Genes: eno [WP_005289371.1]

9. glucose-6-phosphatase;glucose-6-phosphate phosphatase (RXN66-526), EC 3.1.3.58, 3.1.3.9
   D-glucose-6-phosphate + H2O => D-Glucose + phosphate  (system)
   Genes: WP_005281979.1

10. malate dehydrogenase;malate dehydrogenase (NAD-linked);malate dehydrogenase (NAD) (MALATE-DEH-RXN), EC 1.1.1.37
   (S)-malate + NAD+ <=> NADH + oxaloacetate + H+  (system)
   Genes: mdh [WP_005281293.1]